Pentose phosphate pathway in Roseiflexus castenholzii DSM 13941
Subsystem of KBase model GCF_000017805.1, a genome-scale metabolic model of Roseiflexus castenholzii DSM 13941. It holds 14 reactions and 16 genes.
The model file names no subsystems; reactions are grouped by the subsystem or pathway that their identifiers have in BiGG, VMH, KEGG or MetaCyc, so a group may be only a fragment of its pathway.

1. beta-D-Glucose:NAD+ 1-oxoreductase (rxn01108_c0), EC 1.1.1.118, 1.1.1.47
   NAD + beta-D-Glucose ⇌ NADH + H+ + Gluconolactone  (cytosol)
   Genes: RCAS_RS13350

2. beta-D-Glucose:NADP+ 1-oxoreductase (rxn01109_c0), EC 1.1.1.119, 1.1.1.47
   NADP + beta-D-Glucose ⇌ NADPH + H+ + Gluconolactone  (cytosol)
   Genes: RCAS_RS13350

3. D-Glucono-1,5-lactone lactonohydrolase (rxn01107_c0), EC 3.1.1.17
   H2O + Gluconolactone → H+ + GLCN  (cytosol)
   Genes: RCAS_RS14700

4. ATP:D-Gluconate 6-phosphotransferase (rxn01275_c0), EC 2.7.1.12
   ATP + GLCN ⇌ ADP + H+ + 6-Phospho-D-gluconate  (cytosol)
   Genes: RCAS_RS22145

5. 6-Phospho-D-gluconate:NADP+ 2-oxidoreductase (decarboxylating) (rxn01115_c0), EC 1.1.1.351, 1.1.1.44
   NADP + 6-Phospho-D-gluconate → NADPH + CO2 + D-Ribulose5-phosphate  (cytosol)
   Genes: RCAS_RS04790

6. D-ribose-5-phosphate aldose-ketose-isomerase (rxn00777_c0), EC 5.3.1.6
   ribose-5-phosphate ⇌ D-Ribulose5-phosphate  (cytosol)
   Genes: RCAS_RS15360

7. D-Ribulose-5-phosphate 3-epimerase (rxn01116_c0), EC 5.1.3.1
   D-Ribulose5-phosphate ⇌ D-Xylulose5-phosphate  (cytosol)
   Genes: RCAS_RS10570

8. Sedoheptulose-7-phosphate:D-glyceraldehyde-3-phosphate glycolaldehyde transferase (rxn01200_c0), EC 2.2.1.1
   Glyceraldehyde3-phosphate + Sedoheptulose7-phosphate ⇌ ribose-5-phosphate + D-Xylulose5-phosphate  (cytosol)
   Genes: RCAS_RS02145

9. ATP:D-ribose 5-phosphotransferase (rxn00772_c0), EC 2.7.1.15
   ATP + D-Ribose ⇌ ADP + H+ + ribose-5-phosphate  (cytosol)
   Genes: RCAS_RS19530 and RCAS_RS01860

10. ATP:D-ribose-5-phosphate diphosphotransferase (rxn00770_c0), EC 2.7.6.1
   ATP + ribose-5-phosphate ⇌ AMP + H+ + PRPP  (cytosol)
   Genes: RCAS_RS19765 and RCAS_RS00450 and RCAS_RS03815

11. 2-deoxy-D-ribose-5-phosphate acetaldehyde-lyase (D-glyceraldehyde-3-phosphate-forming) (rxn00784_c0), EC 4.1.2.4
   deoxyribose-5-phosphate ⇌ Acetaldehyde + Glyceraldehyde3-phosphate  (cytosol)
   Genes: RCAS_RS14390 and RCAS_RS13960

12. sedoheptulose-7-phosphate:D-glyceraldehyde-3-phosphate glyceronetransferase (rxn01333_c0), EC 2.2.1.2
   Glyceraldehyde3-phosphate + Sedoheptulose7-phosphate ⇌ D-fructose-6-phosphate + D-Erythrose4-phosphate  (cytosol)
   Genes: RCAS_RS02150

13. Deoxyribokinase (rxn01987_c0), EC 2.7.1.15
   ADP + H+ + deoxyribose-5-phosphate ⇌ ATP + Thyminose  (cytosol)
   Genes: RCAS_RS19530 and RCAS_RS01860

14. beta-D-Glucose-6-phosphate:NADP+ 1-oxoreductase (rxn01975_c0), EC 1.1.1.49
   NADP + beta-D-Glucose 6-phosphate ⇌ NADPH + H+ + 6-phospho-D-glucono-1-5-lactone  (cytosol)
   Genes: RCAS_RS09500